Pathway: Fatty acid biosynthesis - Acidithiobacillus ferrooxidans ATCC 23270
KEGG pathway afr00061
Organism: Acidithiobacillus ferrooxidans ATCC 23270 (Prokaryotes > Bacteria > other Pseudomonadota > Acidithiobacillus)
Derived from the reference map by orthology, which does not show that the pathway is active here.
Class: Metabolism > Lipid metabolism

Fatty acid biosynthesis, elongation (module M00083, complete in this genome):
Step 1: Acetyl-[acyl-carrier protein] + Malonyl-[acyl-carrier protein] => Acetoacetyl-[acp]. Acetyl-[acyl-carrier protein] + Malonyl-[acyl-carrier protein] <=> Acetoacetyl-[acp] + CO2 + Acyl-carrier protein (R04355, EC 2.3.1.179, 2.3.1.41). Catalysed by 3-oxoacyl-[acyl-carrier-protein] synthase I: AFE_0796; 3-oxoacyl-[acyl-carrier-protein] synthase II: fabF (AFE_1910).
Step 2: Acetoacetyl-[acp] <=> (3R)-3-Hydroxybutanoyl-[acyl-carrier protein]. (3R)-3-Hydroxybutanoyl-[acyl-carrier protein] + NADP+ <=> Acetoacetyl-[acp] + NADPH + H+ (R04533, EC 1.1.1.100). Catalysed by 3-oxoacyl-[acyl-carrier protein] reductase: AFE_0793, fabG (AFE_1908).
Step 3: (3R)-3-Hydroxybutanoyl-[acyl-carrier protein] <=> But-2-enoyl-[acyl-carrier protein]. (3R)-3-Hydroxybutanoyl-[acyl-carrier protein] <=> But-2-enoyl-[acyl-carrier protein] + H2O (R04428, EC 4.2.1.59). Catalysed by 3-hydroxyacyl-[acyl-carrier-protein] dehydratase: fabZ (AFE_1455).
Step 4: But-2-enoyl-[acyl-carrier protein] <=> Butyryl-[acp]. Butyryl-[acp] + NAD+ <=> But-2-enoyl-[acyl-carrier protein] + NADH + H+ (R04429, EC 1.3.1.9). Catalysed by enoyl-[acyl-carrier protein] reductase I: fabI (AFE_0420). Alternatively: Butyryl-[acp] + NADP+ <=> But-2-enoyl-[acyl-carrier protein] + NADPH + H+ (R04430, EC 1.3.1.10). Catalysed by enoyl-[acyl-carrier protein] reductase I: fabI.
Step 5: Butyryl-[acp] + Malonyl-[acyl-carrier protein] => 3-Oxohexanoyl-[acp]. Butyryl-[acp] + Malonyl-[acyl-carrier protein] <=> 3-Oxohexanoyl-[acp] + CO2 + Acyl-carrier protein (R04952, EC 2.3.1.179, 2.3.1.41). Catalysed by 3-oxoacyl-[acyl-carrier-protein] synthase I: AFE_0796; 3-oxoacyl-[acyl-carrier-protein] synthase II: fabF.
Step 6: 3-Oxohexanoyl-[acp] <=> (3R)-3-Hydroxyhexanoyl-[acyl-carrier protein]. (3R)-3-Hydroxyhexanoyl-[acyl-carrier protein] + NADP+ <=> 3-Oxohexanoyl-[acp] + NADPH + H+ (R04953, EC 1.1.1.100). Catalysed by 3-oxoacyl-[acyl-carrier protein] reductase: AFE_0793, fabG.
Step 7: (3R)-3-Hydroxyhexanoyl-[acyl-carrier protein] <=> trans-Hex-2-enoyl-[acp]. (3R)-3-Hydroxyhexanoyl-[acyl-carrier protein] <=> trans-Hex-2-enoyl-[acp] + H2O (R04954, EC 4.2.1.59). Catalysed by 3-hydroxyacyl-[acyl-carrier-protein] dehydratase: fabZ.
Step 8: trans-Hex-2-enoyl-[acp] <=> Hexanoyl-[acp]. Hexanoyl-[acp] + NAD+ <=> trans-Hex-2-enoyl-[acp] + NADH + H+ (R04955, EC 1.3.1.9). Catalysed by enoyl-[acyl-carrier protein] reductase I: fabI. Alternatively: Hexanoyl-[acp] + NADP+ <=> trans-Hex-2-enoyl-[acp] + NADPH + H+ (R04956, EC 1.3.1.10). Catalysed by enoyl-[acyl-carrier protein] reductase I: fabI.
Step 9: Hexanoyl-[acp] + Malonyl-[acyl-carrier protein] => 3-Oxooctanoyl-[acp]. Hexanoyl-[acp] + Malonyl-[acyl-carrier protein] <=> 3-Oxooctanoyl-[acp] + CO2 + Acyl-carrier protein (R04957, EC 2.3.1.179, 2.3.1.41). Catalysed by 3-oxoacyl-[acyl-carrier-protein] synthase I: AFE_0796; 3-oxoacyl-[acyl-carrier-protein] synthase II: fabF.
Step 10: 3-Oxooctanoyl-[acp] <=> (3R)-3-Hydroxyoctanoyl-[acyl-carrier protein]. (3R)-3-Hydroxyoctanoyl-[acyl-carrier protein] + NADP+ <=> 3-Oxooctanoyl-[acp] + NADPH + H+ (R04536, EC 1.1.1.100). Catalysed by 3-oxoacyl-[acyl-carrier protein] reductase: AFE_0793, fabG.
Step 11: (3R)-3-Hydroxyoctanoyl-[acyl-carrier protein] <=> trans-Oct-2-enoyl-[acp]. (3R)-3-Hydroxyoctanoyl-[acyl-carrier protein] <=> trans-Oct-2-enoyl-[acp] + H2O (R04537, EC 4.2.1.59). Catalysed by 3-hydroxyacyl-[acyl-carrier-protein] dehydratase: fabZ.
Step 12: trans-Oct-2-enoyl-[acp] <=> Octanoyl-[acp]. Octanoyl-[acp] + NAD+ <=> trans-Oct-2-enoyl-[acp] + NADH + H+ (R04958, EC 1.3.1.9). Catalysed by enoyl-[acyl-carrier protein] reductase I: fabI. Alternatively: Octanoyl-[acp] + NADP+ <=> trans-Oct-2-enoyl-[acp] + NADPH + H+ (R04959, EC 1.3.1.10). Catalysed by enoyl-[acyl-carrier protein] reductase I: fabI.
Step 13: Octanoyl-[acp] + Malonyl-[acyl-carrier protein] => 3-Oxodecanoyl-[acp]. Octanoyl-[acp] + Malonyl-[acyl-carrier protein] <=> 3-Oxodecanoyl-[acp] + CO2 + Acyl-carrier protein (R04960, EC 2.3.1.179, 2.3.1.41). Catalysed by 3-oxoacyl-[acyl-carrier-protein] synthase I: AFE_0796; 3-oxoacyl-[acyl-carrier-protein] synthase II: fabF.
Step 14: 3-Oxodecanoyl-[acp] <=> (3R)-3-Hydroxydecanoyl-[acyl-carrier protein]. (3R)-3-Hydroxydecanoyl-[acyl-carrier protein] + NADP+ <=> 3-Oxodecanoyl-[acp] + NADPH (R04534, EC 1.1.1.100). Catalysed by 3-oxoacyl-[acyl-carrier protein] reductase: AFE_0793, fabG.
Step 15: (3R)-3-Hydroxydecanoyl-[acyl-carrier protein] <=> trans-Dec-2-enoyl-[acp]. (3R)-3-Hydroxydecanoyl-[acyl-carrier protein] <=> trans-Dec-2-enoyl-[acp] + H2O (R04535, EC 4.2.1.59). Catalysed by 3-hydroxyacyl-[acyl-carrier-protein] dehydratase: fabZ.
Step 16: trans-Dec-2-enoyl-[acp] <=> Decanoyl-[acp]. Decanoyl-[acp] + NAD+ <=> trans-Dec-2-enoyl-[acp] + NADH + H+ (R04961, EC 1.3.1.9). Catalysed by enoyl-[acyl-carrier protein] reductase I: fabI. Alternatively: Decanoyl-[acp] + NADP+ <=> trans-Dec-2-enoyl-[acp] + NADPH + H+ (R04962, EC 1.3.1.10). Catalysed by enoyl-[acyl-carrier protein] reductase I: fabI.
Step 17: Decanoyl-[acp] + Malonyl-[acyl-carrier protein] => 3-Oxododecanoyl-[acp]. Decanoyl-[acp] + Malonyl-[acyl-carrier protein] <=> 3-Oxododecanoyl-[acp] + CO2 + Acyl-carrier protein (R04963, EC 2.3.1.179, 2.3.1.41). Catalysed by 3-oxoacyl-[acyl-carrier-protein] synthase I: AFE_0796; 3-oxoacyl-[acyl-carrier-protein] synthase II: fabF.
Step 18: 3-Oxododecanoyl-[acp] <=> (3R)-3-Hydroxydodecanoyl-[acyl-carrier protein]. (3R)-3-Hydroxydodecanoyl-[acyl-carrier protein] + NADP+ <=> 3-Oxododecanoyl-[acp] + NADPH + H+ (R04964, EC 1.1.1.100). Catalysed by 3-oxoacyl-[acyl-carrier protein] reductase: AFE_0793, fabG.
Step 19: (3R)-3-Hydroxydodecanoyl-[acyl-carrier protein] <=> trans-Dodec-2-enoyl-[acp]. (3R)-3-Hydroxydodecanoyl-[acyl-carrier protein] <=> trans-Dodec-2-enoyl-[acp] + H2O (R04965, EC 4.2.1.59). Catalysed by 3-hydroxyacyl-[acyl-carrier-protein] dehydratase: fabZ.
Step 20: trans-Dodec-2-enoyl-[acp] <=> Dodecanoyl-[acyl-carrier protein]. Dodecanoyl-[acyl-carrier protein] + NAD+ <=> trans-Dodec-2-enoyl-[acp] + NADH + H+ (R04724, EC 1.3.1.9). Catalysed by enoyl-[acyl-carrier protein] reductase I: fabI. Alternatively: Dodecanoyl-[acyl-carrier protein] + NADP+ <=> trans-Dodec-2-enoyl-[acp] + NADPH + H+ (R04725, EC 1.3.1.10). Catalysed by enoyl-[acyl-carrier protein] reductase I: fabI.
Step 21: Dodecanoyl-[acyl-carrier protein] + Malonyl-[acyl-carrier protein] => 3-Oxotetradecanoyl-[acp]. Dodecanoyl-[acyl-carrier protein] + Malonyl-[acyl-carrier protein] <=> 3-Oxotetradecanoyl-[acp] + CO2 + Acyl-carrier protein (R04726, EC 2.3.1.179, 2.3.1.41). Catalysed by 3-oxoacyl-[acyl-carrier-protein] synthase I: AFE_0796; 3-oxoacyl-[acyl-carrier-protein] synthase II: fabF.
Step 22: 3-Oxotetradecanoyl-[acp] <=> (3R)-3-Hydroxytetradecanoyl-[acyl-carrier protein]. (3R)-3-Hydroxytetradecanoyl-[acyl-carrier protein] + NADP+ <=> 3-Oxotetradecanoyl-[acp] + NADPH + H+ (R04566, EC 1.1.1.100). Catalysed by 3-oxoacyl-[acyl-carrier protein] reductase: AFE_0793, fabG.
Step 23: (3R)-3-Hydroxytetradecanoyl-[acyl-carrier protein] <=> trans-Tetradec-2-enoyl-[acp]. (3R)-3-Hydroxytetradecanoyl-[acyl-carrier protein] <=> trans-Tetradec-2-enoyl-[acp] + H2O (R04568, EC 4.2.1.59). Catalysed by 3-hydroxyacyl-[acyl-carrier-protein] dehydratase: fabZ.
Step 24: trans-Tetradec-2-enoyl-[acp] <=> Tetradecanoyl-[acp]. Tetradecanoyl-[acp] + NAD+ <=> trans-Tetradec-2-enoyl-[acp] + NADH + H+ (R04966, EC 1.3.1.9). Catalysed by enoyl-[acyl-carrier protein] reductase I: fabI. Alternatively: Tetradecanoyl-[acp] + NADP+ <=> trans-Tetradec-2-enoyl-[acp] + NADPH + H+ (R04967, EC 1.3.1.10). Catalysed by enoyl-[acyl-carrier protein] reductase I: fabI.
Step 25: Tetradecanoyl-[acp] + Malonyl-[acyl-carrier protein] => 3-Oxohexadecanoyl-[acp]. Tetradecanoyl-[acp] + Malonyl-[acyl-carrier protein] <=> 3-Oxohexadecanoyl-[acp] + CO2 + Acyl-carrier protein (R04968, EC 2.3.1.179, 2.3.1.41). Catalysed by 3-oxoacyl-[acyl-carrier-protein] synthase I: AFE_0796; 3-oxoacyl-[acyl-carrier-protein] synthase II: fabF.
Step 26: 3-Oxohexadecanoyl-[acp] <=> (3R)-3-Hydroxypalmitoyl-[acyl-carrier protein]. (3R)-3-Hydroxypalmitoyl-[acyl-carrier protein] + NADP+ <=> 3-Oxohexadecanoyl-[acp] + NADPH + H+ (R04543, EC 1.1.1.100). Catalysed by 3-oxoacyl-[acyl-carrier protein] reductase: AFE_0793, fabG.
Step 27: (3R)-3-Hydroxypalmitoyl-[acyl-carrier protein] <=> trans-Hexadec-2-enoyl-[acp]. (3R)-3-Hydroxypalmitoyl-[acyl-carrier protein] <=> trans-Hexadec-2-enoyl-[acp] + H2O (R04544, EC 4.2.1.59). Catalysed by 3-hydroxyacyl-[acyl-carrier-protein] dehydratase: fabZ.
Step 28: trans-Hexadec-2-enoyl-[acp] <=> Hexadecanoyl-[acp]. Hexadecanoyl-[acp] + NAD+ <=> trans-Hexadec-2-enoyl-[acp] + NADH + H+ (R04969, EC 1.3.1.9). Catalysed by enoyl-[acyl-carrier protein] reductase I: fabI. Alternatively: Hexadecanoyl-[acp] + NADP+ <=> trans-Hexadec-2-enoyl-[acp] + NADPH + H+ (R04970, EC 1.3.1.10). Catalysed by enoyl-[acyl-carrier protein] reductase I: fabI.

Fatty acid biosynthesis, initiation (module M00082, complete in this genome):
Step 1: Acetyl-CoA <=> Malonyl-CoA. ATP + Acetyl-CoA + HCO3- <=> ADP + Orthophosphate + Malonyl-CoA (R00742, EC 6.4.1.2). Catalysed by acetyl-CoA carboxylase, biotin carboxylase subunit: accC (AFE_0195); acetyl-CoA carboxylase carboxyl transferase subunit alpha: accA (AFE_1462); acetyl-CoA carboxylase carboxyl transferase subunit beta: accD (AFE_2067); acetyl-CoA carboxylase biotin carboxyl carrier protein: accB (AFE_0196).
Step 2: Malonyl-CoA => Malonyl-[acyl-carrier protein]. Malonyl-CoA + Acyl-carrier protein <=> CoA + Malonyl-[acyl-carrier protein] (R01626, EC 2.3.1.39). Catalysed by [acyl-carrier-protein] S-malonyltransferase: fabD (AFE_1907).
Step 3: From the substrate of step 1: Acetyl-CoA => Acetyl-[acyl-carrier protein]. Reaction R01624. No gene is listed for this step.
Step 4: Acetyl-[acyl-carrier protein] + Malonyl-[acyl-carrier protein] => Acetoacetyl-[acp]. Reaction R04355 (AFE_0796, fabF), as in step 1 of module M00083.
Alternative to steps 3-4: Acetyl-CoA + Malonyl-[acyl-carrier protein] => Acetoacetyl-[acp]. Acetyl-CoA + Malonyl-[acyl-carrier protein] <=> Acetoacetyl-[acp] + CoA + CO2 (R10707, EC 2.3.1.180). Catalysed by 3-oxoacyl-[acyl-carrier-protein] synthase III: fabH (AFE_1906).

Further reactions:
Hexadecanoic acid => Palmitoyl-CoA. ATP + Hexadecanoic acid + CoA <=> AMP + Palmitoyl-CoA + Diphosphate (R01280, EC 6.2.1.3). Catalysed by long-chain-fatty-acid---CoA ligase: AFE_0220.
Acyl-[acyl-carrier protein] + Malonyl-[acyl-carrier protein] => 3-Oxoacyl-[acyl-carrier protein]. Acyl-[acyl-carrier protein] + Malonyl-[acyl-carrier protein] <=> 3-Oxoacyl-[acyl-carrier protein] + CO2 + Acyl-carrier protein (R02768, EC 2.3.1.179, 2.3.1.41). Catalysed by 3-oxoacyl-[acyl-carrier-protein] synthase I: AFE_0796; 3-oxoacyl-[acyl-carrier-protein] synthase II: fabF.
3-Oxoacyl-[acyl-carrier protein] <=> (3R)-3-Hydroxyacyl-[acyl-carrier protein]. (3R)-3-Hydroxyacyl-[acyl-carrier protein] + NADP+ <=> 3-Oxoacyl-[acyl-carrier protein] + NADPH + H+ (R02767, EC 1.1.1.100). Catalysed by 3-oxoacyl-[acyl-carrier protein] reductase: AFE_0793, fabG.
(3R)-3-Hydroxyacyl-[acyl-carrier protein] <=> trans-2,3-Dehydroacyl-[acyl-carrier protein]. (3R)-3-Hydroxyacyl-[acyl-carrier protein] <=> trans-2,3-Dehydroacyl-[acyl-carrier protein] + H2O (R10208, EC 4.2.1.59). Catalysed by 3-hydroxyacyl-[acyl-carrier-protein] dehydratase: fabZ.
trans-2,3-Dehydroacyl-[acyl-carrier protein] <=> Acyl-[acyl-carrier protein]. Acyl-[acyl-carrier protein] + NAD+ <=> trans-2,3-Dehydroacyl-[acyl-carrier protein] + NADH + H+ (R01403, EC 1.3.1.9). Catalysed by enoyl-[acyl-carrier protein] reductase I: fabI.
trans-2,3-Dehydroacyl-[acyl-carrier protein] <=> Acyl-[acyl-carrier protein]. Acyl-[acyl-carrier protein] + NADP+ <=> trans-2,3-Dehydroacyl-[acyl-carrier protein] + NADPH + H+ (R01404, EC 1.3.1.10). Catalysed by enoyl-[acyl-carrier protein] reductase I: fabI.
Hexadecanoyl-[acp] + Malonyl-[acyl-carrier protein] => 3-Oxostearoyl-[acp]. Hexadecanoyl-[acp] + Malonyl-[acyl-carrier protein] <=> 3-Oxostearoyl-[acp] + Acyl-carrier protein + CO2 (R07762, EC 2.3.1.179, 2.3.1.41). Catalysed by 3-oxoacyl-[acyl-carrier-protein] synthase I: AFE_0796; 3-oxoacyl-[acyl-carrier-protein] synthase II: fabF.
3-Oxostearoyl-[acp] <=> (3R)-3-Hydroxyoctadecanoyl-[acyl-carrier protein]. 3-Oxostearoyl-[acp] + NADPH + H+ <=> (3R)-3-Hydroxyoctadecanoyl-[acyl-carrier protein] + NADP+ (R07763, EC 1.1.1.100). Catalysed by 3-oxoacyl-[acyl-carrier protein] reductase: AFE_0793, fabG.
(3R)-3-Hydroxyoctadecanoyl-[acyl-carrier protein] <=> (2E)-Octadecenoyl-[acp]. (3R)-3-Hydroxyoctadecanoyl-[acyl-carrier protein] <=> (2E)-Octadecenoyl-[acp] + H2O (R07764, EC 2.3.1.-, 4.2.1.-). Catalysed by 3-hydroxyacyl-[acyl-carrier-protein] dehydratase: fabZ.
(2E)-Octadecenoyl-[acp] <=> Octadecanoyl-[acyl-carrier protein]. (2E)-Octadecenoyl-[acp] + NADH + H+ <=> Octadecanoyl-[acyl-carrier protein] + NAD+ (R07765, EC 1.3.1.9). Catalysed by enoyl-[acyl-carrier protein] reductase I: fabI.
Long-chain fatty acid => Long-chain acyl-CoA. ATP + Long-chain fatty acid + CoA <=> AMP + Diphosphate + Long-chain acyl-CoA (R00390, EC 6.2.1.3). Catalysed by long-chain-fatty-acid---CoA ligase: AFE_0220.

Other genes on the map:
AFE_0797: acyl carrier protein, putative [K02078]
acpP (AFE_1909): acyl carrier protein [K02078]

Modules complete in this genome:
beta-Oxidation, acyl-CoA synthesis (M00086)
Fatty acid biosynthesis, initiation (M00082)
Fatty acid biosynthesis, elongation (M00083)
